# Metabolic pathways - Luteimicrobium xylanilyticum (part 1 of 7)
KEGG pathway lxl01100
Organism: Luteimicrobium xylanilyticum (Prokaryotes > Bacteria > Actinomycetota > Luteimicrobium)
Genes are placed on KEGG's reference pathway by orthology. The organism may not use every step.
Class: Pathway map

Citrate cycle (TCA cycle, Krebs cycle) (module M00009, complete in this genome)
1. Acetyl-CoA + Oxaloacetate <=> Citrate. Citrate + CoA <=> Acetyl-CoA + H2O + Oxaloacetate (R00351, EC 2.3.3.1, 2.3.3.5). Catalysed by citrate synthase: KDY119_01117; 2-methylcitrate synthase: gltA (KDY119_00456).
2. Citrate <=> Isocitrate. Citrate <=> cis-Aconitate + H2O (R01325, EC 4.2.1.3). Catalysed by aconitate hydratase A / 2-methylisocitrate dehydratase: acnA (KDY119_01964). Then: Isocitrate <=> cis-Aconitate + H2O (R01900, EC 4.2.1.3). Catalysed by aconitate hydratase A / 2-methylisocitrate dehydratase: acnA. Alternatively: Citrate <=> Isocitrate (R01324, EC 4.2.1.3). Catalysed by aconitate hydratase A / 2-methylisocitrate dehydratase: acnA.
3. Isocitrate <=> 2-Oxoglutarate. Isocitrate + NADP+ <=> Oxalosuccinate + NADPH + H+ (R01899, EC 1.1.1.42). Catalysed by isocitrate dehydrogenase: idh1 (KDY119_00941). Then: Oxalosuccinate <=> 2-Oxoglutarate + CO2 (R00268, EC 1.1.1.42). Catalysed by isocitrate dehydrogenase: idh1. Alternatively: Isocitrate + NADP+ <=> 2-Oxoglutarate + CO2 + NADPH + H+ (R00267, EC 1.1.1.42). Catalysed by isocitrate dehydrogenase: idh1.
4. 2-Oxoglutarate + Enzyme N6-(lipoyl)lysine => [Dihydrolipoyllysine-residue succinyltransferase] S-succinyldihydrolipoyllysine. 2-Oxoglutarate + Thiamin diphosphate <=> 3-Carboxy-1-hydroxypropyl-ThPP + CO2 (R00621, EC 1.2.4.2). Catalysed by multifunctional 2-oxoglutarate metabolism enzyme: ogdH (KDY119_02534). Then: 3-Carboxy-1-hydroxypropyl-ThPP + Enzyme N6-(lipoyl)lysine <=> [Dihydrolipoyllysine-residue succinyltransferase] S-succinyldihydrolipoyllysine + Thiamin diphosphate (R03316, EC 1.2.4.2). Catalysed by multifunctional 2-oxoglutarate metabolism enzyme: ogdH. Alternatively: 2-Oxoglutarate + Enzyme N6-(lipoyl)lysine <=> [Dihydrolipoyllysine-residue succinyltransferase] S-succinyldihydrolipoyllysine + CO2 (R01700, EC 1.2.4.2). Catalysed by multifunctional 2-oxoglutarate metabolism enzyme: ogdH.
5. [Dihydrolipoyllysine-residue succinyltransferase] S-succinyldihydrolipoyllysine => Succinyl-CoA + Enzyme N6-(dihydrolipoyl)lysine. Succinyl-CoA + Enzyme N6-(dihydrolipoyl)lysine <=> CoA + [Dihydrolipoyllysine-residue succinyltransferase] S-succinyldihydrolipoyllysine (R02570, EC 2.3.1.61). Catalysed by multifunctional 2-oxoglutarate metabolism enzyme: ogdH.
6. Enzyme N6-(dihydrolipoyl)lysine <=> Enzyme N6-(lipoyl)lysine. Enzyme N6-(dihydrolipoyl)lysine + NAD+ <=> Enzyme N6-(lipoyl)lysine + NADH + H+ (R07618, EC 1.8.1.4). Catalysed by dihydrolipoyl dehydrogenase: KDY119_02111, KDY119_02253.
7. Succinyl-CoA <=> Succinate. ATP + Succinate + CoA <=> ADP + Orthophosphate + Succinyl-CoA (R00405, EC 6.2.1.5). Catalysed by succinyl-CoA synthetase alpha subunit: mtkB (KDY119_00928); succinyl-CoA synthetase beta subunit: sucC (KDY119_00927).
8. Succinate <=> Fumarate. Quinone + Succinate <=> Hydroquinone + Fumarate (R02164, EC 1.3.5.1). Catalysed by succinate dehydrogenase flavoprotein subunit: sdhA (KDY119_01132); succinate dehydrogenase iron-sulfur subunit: sdhB (KDY119_01131); succinate dehydrogenase cytochrome b subunit: KDY119_01134; succinate dehydrogenase membrane anchor subunit: KDY119_01133.
9. Fumarate <=> (S)-Malate. (S)-Malate <=> Fumarate + H2O (R01082, EC 4.2.1.2). Catalysed by fumarate hydratase, class II: fumC (KDY119_01067).
10. (S)-Malate <=> Oxaloacetate. (S)-Malate + NAD+ <=> Oxaloacetate + NADH + H+ (R00342, EC 1.1.1.37). Catalysed by malate dehydrogenase: mdh1 (KDY119_00944). Alternatively: (S)-Malate + Quinone <=> Oxaloacetate + Hydroquinone (R00361, EC 1.1.5.4). Catalysed by malate dehydrogenase (quinone): KDY119_02244.

Pentose phosphate pathway (Pentose phosphate cycle) (module M00004, complete in this genome)
1. beta-D-Glucose 6-phosphate <=> D-Glucono-1,5-lactone 6-phosphate. beta-D-Glucose 6-phosphate + NADP+ <=> D-Glucono-1,5-lactone 6-phosphate + NADPH + H+ (R02736, EC 1.1.1.363, 1.1.1.49). Catalysed by glucose-6-phosphate 1-dehydrogenase: g6pD (KDY119_01744). Alternatively: beta-D-Glucose 6-phosphate + NAD+ <=> D-Glucono-1,5-lactone 6-phosphate + NADH + H+ (R10907, EC 1.1.1.363). Catalysed by glucose-6-phosphate 1-dehydrogenase: g6pD.
2. D-Glucono-1,5-lactone 6-phosphate <=> 6-Phospho-D-gluconate. D-Glucono-1,5-lactone 6-phosphate + H2O <=> 6-Phospho-D-gluconate (R02035, EC 3.1.1.31). Catalysed by 6-phosphogluconolactonase: KDY119_01742.
3. 6-Phospho-D-gluconate <=> D-Ribulose 5-phosphate. 6-Phospho-D-gluconate + NADP+ <=> D-Ribulose 5-phosphate + CO2 + NADPH + H+ (R01528, EC 1.1.1.44). Catalysed by 6-phosphogluconate dehydrogenase: gntZ (KDY119_01946), KDY119_03779. Alternatively: 6-Phospho-D-gluconate + NAD+ <=> D-Ribulose 5-phosphate + CO2 + NADH + H+ (R10221, EC 1.1.1.343). Catalysed by 6-phosphogluconate dehydrogenase: gntZ, KDY119_03779.
4. D-Ribulose 5-phosphate <=> D-Xylulose 5-phosphate (R01529, EC 5.1.3.1). Catalysed by ribulose-phosphate 3-epimerase: KDY119_01837.
5. From the product of step 3: D-Ribulose 5-phosphate <=> D-Ribose 5-phosphate. D-Ribose 5-phosphate <=> D-Ribulose 5-phosphate (R01056, EC 5.3.1.6). Catalysed by ribose 5-phosphate isomerase B: rpiB (KDY119_01294).
6. D-Ribose 5-phosphate + D-Xylulose 5-phosphate <=> Sedoheptulose 7-phosphate + D-Glyceraldehyde 3-phosphate. Sedoheptulose 7-phosphate + D-Glyceraldehyde 3-phosphate <=> D-Ribose 5-phosphate + D-Xylulose 5-phosphate (R01641, EC 2.2.1.1). Catalysed by transketolase: tktA (KDY119_01746).
7. Sedoheptulose 7-phosphate + D-Glyceraldehyde 3-phosphate <=> D-Erythrose 4-phosphate + D-Fructose 6-phosphate (R08575, EC 2.2.1.2). Catalysed by transaldolase: talA (KDY119_01745).
8. D-Erythrose 4-phosphate + D-Xylulose 5-phosphate <=> D-Fructose 6-phosphate + D-Glyceraldehyde 3-phosphate. D-Fructose 6-phosphate + D-Glyceraldehyde 3-phosphate <=> D-Erythrose 4-phosphate + D-Xylulose 5-phosphate (R01067, EC 2.2.1.1). Catalysed by transketolase: tktA.
9. D-Fructose 6-phosphate <=> alpha-D-Glucose 6-phosphate. alpha-D-Glucose 6-phosphate <=> D-Fructose 6-phosphate (R13199, EC 5.3.1.9). Catalysed by glucose-6-phosphate isomerase: KDY119_03436.
10. alpha-D-Glucose 6-phosphate <=> beta-D-Glucose 6-phosphate (R02739, EC 5.3.1.9). Catalysed by glucose-6-phosphate isomerase: KDY119_03436.

Valine/isoleucine biosynthesis, pyruvate => valine / 2-oxobutanoate => isoleucine (module M00019, complete in this genome)
1. Pyruvate <=> (S)-2-Acetolactate. (S)-2-Acetolactate + CO2 <=> 2 Pyruvate (R00226, EC 2.2.1.6). Catalysed by acetolactate synthase I/II/III large subunit: ilvB (KDY119_02408), KDY119_03066; acetolactate synthase I/III small subunit: ilvH (KDY119_02407).
2. (S)-2-Acetolactate <=> 3-Hydroxy-3-methyl-2-oxobutanoic acid (R05071, EC 1.1.1.86). Catalysed by ketol-acid reductoisomerase: ilvC (KDY119_02406).
3. 3-Hydroxy-3-methyl-2-oxobutanoic acid => (R)-2,3-Dihydroxy-3-methylbutanoate. (R)-2,3-Dihydroxy-3-methylbutanoate + NADP+ <=> 3-Hydroxy-3-methyl-2-oxobutanoic acid + NADPH + H+ (R04440, EC 1.1.1.86). Catalysed by ketol-acid reductoisomerase: ilvC.
* Alternative to steps 2-3: (S)-2-Acetolactate => (R)-2,3-Dihydroxy-3-methylbutanoate. (R)-2,3-Dihydroxy-3-methylbutanoate + NADP+ <=> (S)-2-Acetolactate + NADPH + H+ (R04439, EC 1.1.1.86). Catalysed by ketol-acid reductoisomerase: ilvC.
4. (R)-2,3-Dihydroxy-3-methylbutanoate <=> 3-Methyl-2-oxobutanoic acid. (R)-2,3-Dihydroxy-3-methylbutanoate <=> 3-Methyl-2-oxobutanoic acid + H2O (R04441, EC 4.2.1.9). Catalysed by dihydroxy-acid dehydratase: ilvD (KDY119_01771), KDY119_02409.
5. 3-Methyl-2-oxobutanoic acid <=> L-Valine. L-Valine + 2-Oxoglutarate <=> 3-Methyl-2-oxobutanoic acid + L-Glutamate (R01214, EC 2.6.1.42). Catalysed by branched-chain amino acid aminotransferase: ilvE (KDY119_00298), KDY119_01927, KDY119_02403.
6. New starting compound: 2-Oxobutanoate <=> (S)-2-Aceto-2-hydroxybutanoate. Pyruvate + 2-Oxobutanoate <=> (S)-2-Aceto-2-hydroxybutanoate + CO2 (R08648, EC 2.2.1.6). Catalysed by acetolactate synthase I/II/III large subunit: ilvB, KDY119_03066; acetolactate synthase I/III small subunit: ilvH.
7. (S)-2-Aceto-2-hydroxybutanoate <=> (R)-3-Hydroxy-3-methyl-2-oxopentanoate (R05069, EC 1.1.1.86). Catalysed by ketol-acid reductoisomerase: ilvC.
8. (R)-3-Hydroxy-3-methyl-2-oxopentanoate => (R)-2,3-Dihydroxy-3-methylpentanoate. (R)-2,3-Dihydroxy-3-methylpentanoate + NADP+ <=> (R)-3-Hydroxy-3-methyl-2-oxopentanoate + NADPH + H+ (R05068, EC 1.1.1.86). Catalysed by ketol-acid reductoisomerase: ilvC.
9. (R)-2,3-Dihydroxy-3-methylpentanoate <=> (S)-3-Methyl-2-oxopentanoic acid. (R)-2,3-Dihydroxy-3-methylpentanoate <=> (S)-3-Methyl-2-oxopentanoic acid + H2O (R05070, EC 4.2.1.9). Catalysed by dihydroxy-acid dehydratase: ilvD, KDY119_02409.
10. (S)-3-Methyl-2-oxopentanoic acid <=> L-Isoleucine. L-Isoleucine + 2-Oxoglutarate <=> (S)-3-Methyl-2-oxopentanoic acid + L-Glutamate (R02199, EC 2.6.1.42). Catalysed by branched-chain amino acid aminotransferase: ilvE, KDY119_01927, KDY119_02403.

De novo purine biosynthesis, PRPP + glutamine => IMP (module M00048, complete in this genome)
1. 5-Phospho-alpha-D-ribose 1-diphosphate + L-Glutamine <=> 5-Phosphoribosylamine. 5-Phosphoribosylamine + Diphosphate + L-Glutamate <=> L-Glutamine + 5-Phospho-alpha-D-ribose 1-diphosphate + H2O (R01072, EC 2.4.2.14). Catalysed by amidophosphoribosyltransferase: purF (KDY119_03136).
2. 5-Phosphoribosylamine <=> 5'-Phosphoribosylglycinamide. ATP + 5-Phosphoribosylamine + Glycine <=> ADP + Orthophosphate + 5'-Phosphoribosylglycinamide (R04144, EC 6.3.4.13). Catalysed by phosphoribosylamine---glycine ligase: garT (KDY119_03233).
3. 5'-Phosphoribosylglycinamide <=> 5'-Phosphoribosyl-N-formylglycinamide. 10-Formyltetrahydrofolate + 5'-Phosphoribosylglycinamide <=> Tetrahydrofolate + 5'-Phosphoribosyl-N-formylglycinamide (R04325, EC 2.1.2.2). Catalysed by phosphoribosylglycinamide formyltransferase 1: purN (KDY119_00930).
4. 5'-Phosphoribosyl-N-formylglycinamide <=> 2-(Formamido)-N1-(5'-phosphoribosyl)acetamidine. ATP + 5'-Phosphoribosyl-N-formylglycinamide + L-Glutamine + H2O <=> ADP + Orthophosphate + 2-(Formamido)-N1-(5'-phosphoribosyl)acetamidine + L-Glutamate (R04463, EC 6.3.5.3). Catalysed by phosphoribosylformylglycinamidine synthase subunit PurS: KDY119_03228; phosphoribosylformylglycinamidine synthase subunit PurQ / glutaminase: KDY119_03227; phosphoribosylformylglycinamidine synthase subunit PurL: purL (KDY119_03182).
5. 2-(Formamido)-N1-(5'-phosphoribosyl)acetamidine <=> Aminoimidazole ribotide. ATP + 2-(Formamido)-N1-(5'-phosphoribosyl)acetamidine <=> ADP + Orthophosphate + Aminoimidazole ribotide (R04208, EC 6.3.3.1). Catalysed by phosphoribosylformylglycinamidine cyclo-ligase: purM (KDY119_03135).
6. Aminoimidazole ribotide <=> 5-Carboxyamino-1-(5-phospho-D-ribosyl)imidazole. ATP + Aminoimidazole ribotide + HCO3- <=> ADP + Orthophosphate + 5-Carboxyamino-1-(5-phospho-D-ribosyl)imidazole (R07404, EC 6.3.4.18). Catalysed by 5-(carboxyamino)imidazole ribonucleotide synthase: purK (KDY119_02651).
7. 5-Carboxyamino-1-(5-phospho-D-ribosyl)imidazole <=> 1-(5-Phospho-D-ribosyl)-5-amino-4-imidazolecarboxylate (R07405, EC 5.4.99.18). Catalysed by 5-(carboxyamino)imidazole ribonucleotide mutase: purE (KDY119_02650).
8. 1-(5-Phospho-D-ribosyl)-5-amino-4-imidazolecarboxylate <=> 1-(5'-Phosphoribosyl)-5-amino-4-(N-succinocarboxamide)-imidazole. ATP + 1-(5-Phospho-D-ribosyl)-5-amino-4-imidazolecarboxylate + L-Aspartate <=> ADP + Orthophosphate + 1-(5'-Phosphoribosyl)-5-amino-4-(N-succinocarboxamide)-imidazole (R04591, EC 6.3.2.6). Catalysed by phosphoribosylaminoimidazole-succinocarboxamide synthase: purC (KDY119_03230).
9. 1-(5'-Phosphoribosyl)-5-amino-4-(N-succinocarboxamide)-imidazole <=> 1-(5'-Phosphoribosyl)-5-amino-4-imidazolecarboxamide. 1-(5'-Phosphoribosyl)-5-amino-4-(N-succinocarboxamide)-imidazole <=> Fumarate + 1-(5'-Phosphoribosyl)-5-amino-4-imidazolecarboxamide (R04559, EC 4.3.2.2). Catalysed by adenylosuccinate lyase: KDY119_03343.
10. 1-(5'-Phosphoribosyl)-5-amino-4-imidazolecarboxamide <=> 1-(5'-Phosphoribosyl)-5-formamido-4-imidazolecarboxamide. 10-Formyltetrahydrofolate + 1-(5'-Phosphoribosyl)-5-amino-4-imidazolecarboxamide <=> Tetrahydrofolate + 1-(5'-Phosphoribosyl)-5-formamido-4-imidazolecarboxamide (R04560, EC 2.1.2.3). Catalysed by phosphoribosylaminoimidazolecarboxamide formyltransferase / IMP cyclohydrolase: purH (KDY119_00936).
11. 1-(5'-Phosphoribosyl)-5-formamido-4-imidazolecarboxamide <=> IMP. IMP + H2O <=> 1-(5'-Phosphoribosyl)-5-formamido-4-imidazolecarboxamide (R01127, EC 3.5.4.10). Catalysed by phosphoribosylaminoimidazolecarboxamide formyltransferase / IMP cyclohydrolase: purH.

Glycolysis (Embden-Meyerhof pathway), glucose => pyruvate (module M00001, complete in this genome)
1. alpha-D-Glucose <=> alpha-D-Glucose 6-phosphate. ATP + alpha-D-Glucose <=> ADP + alpha-D-Glucose 6-phosphate (R01786, EC 2.7.1.2). Catalysed by glucokinase: KDY119_00989, KDY119_01239, KDY119_02086, KDY119_02309. Alternatively: Polyphosphate + alpha-D-Glucose <=> Polyphosphate + alpha-D-Glucose 6-phosphate (R02189, EC 2.7.1.63). Catalysed by polyphosphate glucokinase: ppgK (KDY119_00847), KDY119_02126.
2. alpha-D-Glucose 6-phosphate <=> D-Fructose 6-phosphate. Reaction R13199 (KDY119_03436), as in step 9 of module M00004.
3. D-Fructose 6-phosphate <=> D-Fructose 1,6-bisphosphate. ATP + D-Fructose 6-phosphate <=> ADP + D-Fructose 1,6-bisphosphate (R00756, EC 2.7.1.11). Catalysed by ATP-dependent phosphofructokinase / diphosphate-dependent phosphofructokinase: KDY119_01717.
4. D-Fructose 1,6-bisphosphate <=> Glycerone phosphate + D-Glyceraldehyde 3-phosphate (R01068, EC 4.1.2.13). Catalysed by fructose-bisphosphate aldolase, class II: fbaA (KDY119_02307), KDY119_03242.
5. Glycerone phosphate <=> D-Glyceraldehyde 3-phosphate. D-Glyceraldehyde 3-phosphate <=> Glycerone phosphate (R01015, EC 5.3.1.1). Catalysed by triosephosphate isomerase (TIM): tpiA (KDY119_01739).
6. D-Glyceraldehyde 3-phosphate <=> 3-Phospho-D-glyceroyl phosphate. D-Glyceraldehyde 3-phosphate + Orthophosphate + NAD+ <=> 3-Phospho-D-glyceroyl phosphate + NADH + H+ (R01061, EC 1.2.1.12). Catalysed by glyceraldehyde 3-phosphate dehydrogenase (phosphorylating): gapA (KDY119_01737), KDY119_03042.
7. 3-Phospho-D-glyceroyl phosphate <=> 3-Phospho-D-glycerate. ATP + 3-Phospho-D-glycerate <=> ADP + 3-Phospho-D-glyceroyl phosphate (R01512, EC 2.7.2.3). Catalysed by phosphoglycerate kinase: KDY119_01738.
8. 3-Phospho-D-glycerate <=> 2-Phospho-D-glycerate. 2-Phospho-D-glycerate <=> 3-Phospho-D-glycerate (R01518, EC 5.4.2.11). Catalysed by 2,3-bisphosphoglycerate-dependent phosphoglycerate mutase: KDY119_00610.
9. 2-Phospho-D-glycerate <=> Phosphoenolpyruvate. 2-Phospho-D-glycerate <=> Phosphoenolpyruvate + H2O (R00658, EC 4.2.1.11). Catalysed by enolase 1/2/3: KDY119_00584, KDY119_02738, KDY119_02769.
10. Phosphoenolpyruvate <=> Pyruvate. ATP + Pyruvate <=> ADP + Phosphoenolpyruvate (R00200, EC 2.7.1.40). Catalysed by pyruvate kinase: KDY119_01710.

Histidine biosynthesis, PRPP => histidine (module M00026, complete in this genome)
1. 5-Phospho-alpha-D-ribose 1-diphosphate <=> 1-(5-Phospho-D-ribosyl)-ATP. 1-(5-Phospho-D-ribosyl)-ATP + Diphosphate <=> ATP + 5-Phospho-alpha-D-ribose 1-diphosphate (R01071, EC 2.4.2.17). Catalysed by ATP phosphoribosyltransferase: hisG (KDY119_01831).
2. 1-(5-Phospho-D-ribosyl)-ATP <=> Phosphoribosyl-AMP. 1-(5-Phospho-D-ribosyl)-ATP + H2O <=> Phosphoribosyl-AMP + Diphosphate (R04035, EC 3.6.1.31). Catalysed by phosphoribosyl-ATP pyrophosphohydrolase: hisE (KDY119_01832).
3. Phosphoribosyl-AMP <=> 5-(5-Phospho-D-ribosylaminoformimino)-1-(5-phosphoribosyl)-imidazole-4-carboxamide. Phosphoribosyl-AMP + H2O <=> 5-(5-Phospho-D-ribosylaminoformimino)-1-(5-phosphoribosyl)-imidazole-4-carboxamide (R04037, EC 3.5.4.19). Catalysed by phosphoribosyl-AMP cyclohydrolase: hisI (KDY119_01699).
4. 5-(5-Phospho-D-ribosylaminoformimino)-1-(5-phosphoribosyl)-imidazole-4-carboxamide <=> N-(5'-Phospho-D-1'-ribulosylformimino)-5-amino-1-(5''-phospho-D-ribosyl)-4-imidazolecarboxamide (R04640, EC 5.3.1.16). Catalysed by phosphoribosyl isomerase A: hisA (KDY119_01528).
5. N-(5'-Phospho-D-1'-ribulosylformimino)-5-amino-1-(5''-phospho-D-ribosyl)-4-imidazolecarboxamide <=> D-erythro-1-(Imidazol-4-yl)glycerol 3-phosphate. N-(5'-Phospho-D-1'-ribulosylformimino)-5-amino-1-(5''-phospho-D-ribosyl)-4-imidazolecarboxamide + L-Glutamine <=> D-erythro-1-(Imidazol-4-yl)glycerol 3-phosphate + 1-(5'-Phosphoribosyl)-5-amino-4-imidazolecarboxamide + L-Glutamate (R04558, EC 4.3.2.10). Catalysed by imidazole glycerol-phosphate synthase subunit HisF: hisF (KDY119_01694); imidazole glycerol-phosphate synthase subunit HisH: hisH (KDY119_01527).
6. D-erythro-1-(Imidazol-4-yl)glycerol 3-phosphate <=> 3-(Imidazol-4-yl)-2-oxopropyl phosphate. D-erythro-1-(Imidazol-4-yl)glycerol 3-phosphate <=> 3-(Imidazol-4-yl)-2-oxopropyl phosphate + H2O (R03457, EC 4.2.1.19). Catalysed by imidazoleglycerol-phosphate dehydratase: hisB (KDY119_01525).
7. 3-(Imidazol-4-yl)-2-oxopropyl phosphate <=> L-Histidinol phosphate. L-Histidinol phosphate + 2-Oxoglutarate <=> 3-(Imidazol-4-yl)-2-oxopropyl phosphate + L-Glutamate (R03243, EC 2.6.1.9). Catalysed by histidinol-phosphate aminotransferase: hisC (KDY119_01524), KDY119_03339.
8. L-Histidinol phosphate <=> L-Histidinol. L-Histidinol phosphate + H2O <=> L-Histidinol + Orthophosphate (R03013, EC 3.1.3.15). Catalysed by histidinol-phosphatase: hisN (KDY119_02547).
9. L-Histidinol <=> L-Histidinal. L-Histidinol + NAD+ <=> L-Histidinal + NADH + H+ (R03012, EC 1.1.1.23). Catalysed by histidinol dehydrogenase: hisD (KDY119_01520).
10. L-Histidinal <=> L-Histidine. L-Histidinal + H2O + NAD+ <=> L-Histidine + NADH + H+ (R01163, EC 1.1.1.23). Catalysed by histidinol dehydrogenase: hisD.

Lysine biosynthesis, succinyl-DAP pathway, aspartate => lysine (module M00016, complete in this genome)
1. L-Aspartate <=> 4-Phospho-L-aspartate. ATP + L-Aspartate <=> ADP + 4-Phospho-L-aspartate (R00480, EC 2.7.2.4). Catalysed by aspartate kinase: lysC (KDY119_00431).
2. 4-Phospho-L-aspartate <=> L-Aspartate 4-semialdehyde. L-Aspartate 4-semialdehyde + Orthophosphate + NADP+ <=> 4-Phospho-L-aspartate + NADPH + H+ (R02291, EC 1.2.1.11). Catalysed by aspartate-semialdehyde dehydrogenase: KDY119_00432.
3. L-Aspartate 4-semialdehyde <=> (2S,4S)-4-Hydroxy-2,3,4,5-tetrahydrodipicolinate. L-Aspartate 4-semialdehyde + Pyruvate <=> (2S,4S)-4-Hydroxy-2,3,4,5-tetrahydrodipicolinate + H2O (R10147, EC 4.3.3.7). Catalysed by 4-hydroxy-tetrahydrodipicolinate synthase: dapA (KDY119_01316), KDY119_01451.
4. (2S,4S)-4-Hydroxy-2,3,4,5-tetrahydrodipicolinate <=> 2,3,4,5-Tetrahydrodipicolinate. 2,3,4,5-Tetrahydrodipicolinate + NAD+ + H2O <=> (2S,4S)-4-Hydroxy-2,3,4,5-tetrahydrodipicolinate + NADH + H+ (R04198, EC 1.17.1.8). Catalysed by 4-hydroxy-tetrahydrodipicolinate reductase: dapB (KDY119_01437). Alternatively: 2,3,4,5-Tetrahydrodipicolinate + NADP+ + H2O <=> (2S,4S)-4-Hydroxy-2,3,4,5-tetrahydrodipicolinate + NADPH + H+ (R04199, EC 1.17.1.8). Catalysed by 4-hydroxy-tetrahydrodipicolinate reductase: dapB.
5. 2,3,4,5-Tetrahydrodipicolinate <=> N-Succinyl-2-L-amino-6-oxoheptanedioate. Succinyl-CoA + 2,3,4,5-Tetrahydrodipicolinate + H2O <=> CoA + N-Succinyl-2-L-amino-6-oxoheptanedioate (R04365, EC 2.3.1.117). Catalysed by 2,3,4,5-tetrahydropyridine-2,6-dicarboxylate N-succinyltransferase: KDY119_01120.
6. N-Succinyl-2-L-amino-6-oxoheptanedioate <=> N-Succinyl-LL-2,6-diaminoheptanedioate. N-Succinyl-LL-2,6-diaminoheptanedioate + 2-Oxoglutarate <=> N-Succinyl-2-L-amino-6-oxoheptanedioate + L-Glutamate (R04475, EC 2.6.1.17). Catalysed by acetylornithine/N-succinyldiaminopimelate aminotransferase: argD (KDY119_01556); N-succinyldiaminopimelate aminotransferase: dapC (KDY119_01208).
7. N-Succinyl-LL-2,6-diaminoheptanedioate <=> LL-2,6-Diaminoheptanedioate. N-Succinyl-LL-2,6-diaminoheptanedioate + H2O <=> Succinate + LL-2,6-Diaminoheptanedioate (R02734, EC 3.5.1.18). Catalysed by succinyl-diaminopimelate desuccinylase: dapE (KDY119_01121).
8. LL-2,6-Diaminoheptanedioate <=> meso-2,6-Diaminoheptanedioate (R02735, EC 5.1.1.7). Catalysed by diaminopimelate epimerase: dapF (KDY119_01475).
9. meso-2,6-Diaminoheptanedioate <=> L-Lysine. meso-2,6-Diaminoheptanedioate <=> L-Lysine + CO2 (R00451, EC 4.1.1.20). Catalysed by diaminopimelate decarboxylase: lysA (KDY119_02519).

Methionine biosynthesis, aspartate => homoserine => methionine (module M00017, complete in this genome)
1. L-Aspartate <=> 4-Phospho-L-aspartate. Reaction R00480 (lysC), as in step 1 of module M00016.
2. 4-Phospho-L-aspartate <=> L-Aspartate 4-semialdehyde. Reaction R02291 (KDY119_00432), as in step 2 of module M00016.
3. L-Aspartate 4-semialdehyde <=> L-Homoserine. L-Homoserine + NAD+ <=> L-Aspartate 4-semialdehyde + NADH + H+ (R01773, EC 1.1.1.3). Catalysed by homoserine dehydrogenase: KDY119_02518. Alternatively: L-Homoserine + NADP+ <=> L-Aspartate 4-semialdehyde + NADPH + H+ (R01775, EC 1.1.1.3). Catalysed by homoserine dehydrogenase: KDY119_02518.
4. L-Homoserine <=> O-Succinyl-L-homoserine. Succinyl-CoA + L-Homoserine <=> CoA + O-Succinyl-L-homoserine (R01777, EC 2.3.1.46). Catalysed by homoserine O-acetyltransferase/O-succinyltransferase: metX (KDY119_00579).
5. O-Succinyl-L-homoserine <=> L-Cystathionine. O-Succinyl-L-homoserine + L-Cysteine <=> L-Cystathionine + Succinate (R03260, EC 2.5.1.48). Catalysed by cystathionine gamma-synthase: metB (KDY119_02365), KDY119_02718.
6. From the product of step 3: L-Homoserine <=> O-Phospho-L-homoserine. ATP + L-Homoserine <=> ADP + O-Phospho-L-homoserine (R01771, EC 2.7.1.39). Catalysed by homoserine kinase: KDY119_02516.
7. O-Phospho-L-homoserine <=> L-Cystathionine. Reaction R13363. No gene is listed for this step.
8. L-Cystathionine <=> L-Homocysteine. L-Cystathionine + H2O <=> L-Homocysteine + Ammonia + Pyruvate (R01286, EC 4.4.1.13). Catalysed by cysteine-S-conjugate beta-lyase: KDY119_03410.
9. L-Homocysteine <=> L-Methionine. 5-Methyltetrahydrofolate + L-Homocysteine <=> Tetrahydrofolate + L-Methionine (R00946, EC 2.1.1.13). Catalysed by 5-methyltetrahydrofolate--homocysteine methyltransferase: metH (KDY119_02017). Alternatively: 5-Methyltetrahydropteroyltri-L-glutamate + L-Homocysteine <=> Tetrahydropteroyltri-L-glutamate + L-Methionine (R04405, EC 2.1.1.14). Catalysed by 5-methyltetrahydropteroyltriglutamate--homocysteine methyltransferase: metE (KDY119_03687).

C5 isoprenoid biosynthesis, non-mevalonate pathway (module M00096, complete in this genome)
1. D-Glyceraldehyde 3-phosphate + Pyruvate <=> 1-Deoxy-D-xylulose 5-phosphate. Pyruvate + D-Glyceraldehyde 3-phosphate <=> 1-Deoxy-D-xylulose 5-phosphate + CO2 (R05636, EC 2.2.1.7). Catalysed by 1-deoxy-D-xylulose-5-phosphate synthase: KDY119_01961.
2. 1-Deoxy-D-xylulose 5-phosphate <=> 2-C-Methyl-D-erythritol 4-phosphate. 2-C-Methyl-D-erythritol 4-phosphate + NADP+ <=> 1-Deoxy-D-xylulose 5-phosphate + NADPH + H+ (R05688, EC 1.1.1.267). Catalysed by 1-deoxy-D-xylulose-5-phosphate reductoisomerase: KDY119_01412.
3. 2-C-Methyl-D-erythritol 4-phosphate <=> 4-(Cytidine 5'-diphospho)-2-C-methyl-D-erythritol. 2-C-Methyl-D-erythritol 4-phosphate + CTP <=> 4-(Cytidine 5'-diphospho)-2-C-methyl-D-erythritol + Diphosphate (R05633, EC 2.7.7.60). Catalysed by 2-C-methyl-D-erythritol 4-phosphate cytidylyltransferase: KDY119_02616, KDY119_02951.
4. 4-(Cytidine 5'-diphospho)-2-C-methyl-D-erythritol <=> 2-Phospho-4-(cytidine 5'-diphospho)-2-C-methyl-D-erythritol. 4-(Cytidine 5'-diphospho)-2-C-methyl-D-erythritol + ATP <=> 2-Phospho-4-(cytidine 5'-diphospho)-2-C-methyl-D-erythritol + ADP (R05634, EC 2.7.1.148). Catalysed by 4-diphosphocytidyl-2-C-methyl-D-erythritol kinase: ispE (KDY119_02840).
5. 2-Phospho-4-(cytidine 5'-diphospho)-2-C-methyl-D-erythritol <=> 2-C-Methyl-D-erythritol 2,4-cyclodiphosphate. 2-Phospho-4-(cytidine 5'-diphospho)-2-C-methyl-D-erythritol <=> 2-C-Methyl-D-erythritol 2,4-cyclodiphosphate + CMP (R05637, EC 4.6.1.12). Catalysed by 2-C-methyl-D-erythritol 2,4-cyclodiphosphate synthase: KDY119_02950.
6. 2-C-Methyl-D-erythritol 2,4-cyclodiphosphate <=> 1-Hydroxy-2-methyl-2-butenyl 4-diphosphate. 2-C-Methyl-D-erythritol 2,4-cyclodiphosphate + 2 Reduced ferredoxin <=> 1-Hydroxy-2-methyl-2-butenyl 4-diphosphate + H2O + 2 Oxidized ferredoxin (R08689, EC 1.17.7.1). Catalysed by (E)-4-hydroxy-3-methylbut-2-enyl-diphosphate synthase: gcpE (KDY119_01414). Alternatively: 1-Hydroxy-2-methyl-2-butenyl 4-diphosphate + H2O + Oxidized flavodoxin <=> 2-C-Methyl-D-erythritol 2,4-cyclodiphosphate + Reduced flavodoxin (R10859, EC 1.17.7.3). Catalysed by (E)-4-hydroxy-3-methylbut-2-enyl-diphosphate synthase: gcpE.
7. 1-Hydroxy-2-methyl-2-butenyl 4-diphosphate <=> Isopentenyl diphosphate. 1-Hydroxy-2-methyl-2-butenyl 4-diphosphate + 2 Reduced ferredoxin + 2 H+ <=> Isopentenyl diphosphate + 2 Oxidized ferredoxin + H2O (R05884, EC 1.17.7.4). Catalysed by 4-hydroxy-3-methylbut-2-en-1-yl diphosphate reductase: ispH (KDY119_01077).
8. Isopentenyl diphosphate <=> Dimethylallyl diphosphate (R01123, EC 5.3.3.2). Catalysed by isopentenyl-diphosphate Delta-isomerase: KDY119_02698.

Heme biosynthesis, bacteria, glutamyl-tRNA => coproporphyrin III => heme (module M00926, complete in this genome)
1. L-Glutamyl-tRNA(Glu) <=> (S)-4-Amino-5-oxopentanoate. L-Glutamyl-tRNA(Glu) + NADPH + H+ <=> (S)-4-Amino-5-oxopentanoate + tRNA(Glu) + NADP+ (R04109, EC 1.2.1.70). Catalysed by glutamyl-tRNA reductase: hemA (KDY119_03353).
2. (S)-4-Amino-5-oxopentanoate <=> 5-Aminolevulinate. 5-Aminolevulinate <=> (S)-4-Amino-5-oxopentanoate (R02272, EC 5.4.3.8). Catalysed by glutamate-1-semialdehyde 2,1-aminomutase: hemL (KDY119_03368).
3. 5-Aminolevulinate <=> Porphobilinogen. 2 5-Aminolevulinate <=> Porphobilinogen + 2 H2O (R00036, EC 4.2.1.24). Catalysed by porphobilinogen synthase: hemB (KDY119_03367).
4. Porphobilinogen <=> Hydroxymethylbilane. 4 Porphobilinogen + H2O <=> Hydroxymethylbilane + 4 Ammonia (R00084, EC 2.5.1.61). Catalysed by hydroxymethylbilane synthase: hemC (KDY119_03365).
5. Hydroxymethylbilane <=> Uroporphyrinogen III. Hydroxymethylbilane <=> Uroporphyrinogen III + H2O (R03165, EC 4.2.1.75). Catalysed by uroporphyrinogen-III synthase: hemD (KDY119_03366).
6. Uroporphyrinogen III <=> Coproporphyrinogen III. Uroporphyrinogen III <=> Coproporphyrinogen III + 4 CO2 (R03197, EC 4.1.1.37). Catalysed by uroporphyrinogen decarboxylase: hemE (KDY119_03354).
7. Coproporphyrinogen III <=> Coproporphyrin III. Coproporphyrinogen III + 3 Oxygen <=> Coproporphyrin III + 3 Hydrogen peroxide (R04178, EC 1.3.3.15). Catalysed by protoporphyrinogen/coproporphyrinogen III oxidase: ppoX (KDY119_03355).
8. Coproporphyrin III <=> Fe-coproporphyrin III. Fe-coproporphyrin III + 2 H+ <=> Coproporphyrin III + Fe2+ (R11329, EC 4.99.1.9). Catalysed by protoporphyrin/coproporphyrin ferrochelatase: KDY119_02679.
9. Fe-coproporphyrin III <=> Heme. Fe-coproporphyrin III + 2 Hydrogen peroxide <=> Heme + 2 CO2 + 4 H2O (R11522, EC 1.3.98.5). Catalysed by hydrogen peroxide-dependent heme synthase: hemH (KDY119_02678).

Deoxyribonucleotide biosynthesis, ADP/GDP/CDP/UDP => dATP/dGTP/dCTP/dUTP (module M00053, complete in this genome)
1. ADP <=> dADP. dADP + Thioredoxin disulfide + H2O <=> Thioredoxin + ADP (R02017, EC 1.17.4.1). Catalysed by ribonucleoside-diphosphate reductase alpha chain: nrdA (KDY119_02494); ribonucleoside-diphosphate reductase beta chain: nrdB (KDY119_02493).
2. dADP <=> dATP. ATP + dADP <=> ADP + dATP (R01137, EC 2.7.4.6). Catalysed by nucleoside-diphosphate kinase: KDY119_01362.
3. New starting compound: GDP <=> dGDP. dGDP + Thioredoxin disulfide + H2O <=> GDP + Thioredoxin (R02019, EC 1.17.4.1). Catalysed by ribonucleoside-diphosphate reductase alpha chain: nrdA; ribonucleoside-diphosphate reductase beta chain: nrdB.
4. dGDP <=> dGTP. ATP + dGDP <=> ADP + dGTP (R01857, EC 2.7.4.6). Catalysed by nucleoside-diphosphate kinase: KDY119_01362.
5. New starting compound: CDP <=> dCDP. dCDP + Thioredoxin disulfide + H2O <=> Thioredoxin + CDP (R02024, EC 1.17.4.1). Catalysed by ribonucleoside-diphosphate reductase alpha chain: nrdA; ribonucleoside-diphosphate reductase beta chain: nrdB.
6. dCDP <=> dCTP. ATP + dCDP <=> ADP + dCTP (R02326, EC 2.7.4.6). Catalysed by nucleoside-diphosphate kinase: KDY119_01362.
7. New starting compound: UDP <=> dUDP. dUDP + Thioredoxin disulfide + H2O <=> Thioredoxin + UDP (R02018, EC 1.17.4.1). Catalysed by ribonucleoside-diphosphate reductase alpha chain: nrdA; ribonucleoside-diphosphate reductase beta chain: nrdB.
8. dUDP <=> dUTP. ATP + dUDP <=> ADP + dUTP (R02331, EC 2.7.4.6). Catalysed by nucleoside-diphosphate kinase: KDY119_01362.

Siroheme biosynthesis, glutamyl-tRNA => siroheme (module M00846, complete in this genome)
1. L-Glutamyl-tRNA(Glu) <=> (S)-4-Amino-5-oxopentanoate. Reaction R04109 (hemA), as in step 1 of module M00926.
2. (S)-4-Amino-5-oxopentanoate <=> 5-Aminolevulinate. Reaction R02272 (hemL), as in step 2 of module M00926.
3. 5-Aminolevulinate <=> Porphobilinogen. Reaction R00036 (hemB), as in step 3 of module M00926.
4. Porphobilinogen <=> Hydroxymethylbilane. Reaction R00084 (hemC), as in step 4 of module M00926.
5. Hydroxymethylbilane <=> Uroporphyrinogen III. Reaction R03165 (hemD), as in step 5 of module M00926.
